One subsystem of SRR9222105.asm1 (Gibbons-Lab/2021_microbiome_course_data), a genome-scale metabolic model of an organism or community that the file does not name: 9 reactions and 4 genes.
The model file names no subsystems; reactions are grouped by the subsystem or pathway that their identifiers have in BiGG, VMH, KEGG or MetaCyc, so a group may be only a fragment of its pathway.

- ATP + Deoxycytidine -> ADP + DCMP + H+ in the cytosol. Deoxycytidine kinase (EC 2.7.1.145, 2.7.1.213, 2.7.1.74), encoded by k141_55_12.
- GTP + NAD+ -> GDP + H+ + NADP+ in the cytosol. NAD kinase  GTP (EC 2.7.1.23), encoded by k141_62_23.
- DATP + NAD+ -> DADP + H+ + NADP+ in the cytosol. NAD kinase  dATP (EC 2.7.1.23), encoded by k141_62_23.
- DGTP + NAD+ -> DGDP + H+ + NADP+ in the cytosol. NAD kinase  dGTP (EC 2.7.1.23), encoded by k141_62_23.
- DCTP + NAD+ -> DCDP + H+ + NADP+ in the cytosol. NAD kinase  dCTP (EC 2.7.1.23), encoded by k141_62_23.
- DTTP + NAD+ -> DTDP + H+ + NADP+ in the cytosol. NAD kinase  dTTP (EC 2.7.1.23), encoded by k141_62_23.
- ATP + N2-Formyl-N1-(5-phospho-D-ribosyl)glycinamide + L-Glutamine + H2O -> ADP + 2-(Formamido)-N1-(5-phospho-D-ribosyl)acetamidine + L-Glutamate + 2 H+ + Phosphate in the cytosol. Phosphoribosylformylglycinamidine synthase (EC 6.3.5.3), encoded by k141_62_117.
- ATP + 2-(Formamido)-N1-(5-phospho-D-ribosyl)acetamidine -> ADP + 5-amino-1-(5-phospho-D-ribosyl)imidazole + H+ + Phosphate in the cytosol. Phosphoribosylaminoimidazole synthetase (EC 6.3.3.1), encoded by k141_62_118.
- 2 H2O + O2 + Urate -> Allantoin + CO2 + Hydrogen peroxide in the cytosol. Uricase (EC 1.7.3.3), no gene assigned.

Genes: k141_55_12, k141_62_23, k141_62_118, k141_62_117

Subsystem: Nucleotides and nucleic acids